Porphyrin and chlorophyll metabolism in Saccharomyces cerevisiae S288C
Subsystem of Model Exported from COBRA Toolbox (hongzhonglu/yeast_GEM_multi_omics_analysis), a genome-scale metabolic model of Saccharomyces cerevisiae S288C. It holds 13 reactions and 22 genes.

1. 5-aminolevulinate synthase (r_0081)
   H+ + L-glycine + succinyl-CoA → 5-aminolevulinate + CO2 + CoA  (cytoplasm)
   Genes: HEM1

2. porphobilinogen synthase (r_0935)
   2 5-aminolevulinate → H+ + 2 H2O + porphobilinogen  (cytoplasm)
   Genes: HEM2

3. hydroxymethylbilane synthase (r_0557)
   H2O + 4 porphobilinogen → 4 ammonium + preuroporphyrinogen  (cytoplasm)
   Genes: HEM3

4. uroporphyrinogen-III synthase (r_1083)
   preuroporphyrinogen → H2O + uroporphyrinogen III  (cytoplasm)
   Genes: HEM4

5. uroporphyrinogen decarboxylase (uroporphyrinogen III) (r_1081)
   4 H+ + uroporphyrinogen III → 4 CO2 + coproporphyrinogen III  (cytoplasm)
   Genes: HEM12

6. coproporphyrinogen oxidase (O2 required) (r_0304)
   coproporphyrinogen III + 2 H+ + oxygen → 2 CO2 + 2 H2O + protoporphyrinogen  (cytoplasm)
   Genes: HEM13

7. protoporphyrinogen oxidase (r_0942)
   3 oxygen + 2 protoporphyrinogen → 6 H2O + 2 protoporphyrin  (cytoplasm)
   Genes: HEM14

8. ferrochelatase (r_0436)
   iron(2+) + protoporphyrin → ferroheme b + 2 H+  (cytoplasm)
   Genes: HEM15

9. Heme O synthase (r_0531)
   farnesyl diphosphate + ferroheme b + H2O → diphosphate + heme o  (cytoplasm)
   Genes: COX10

10. heme O monooxygenase (r_0530)
   heme o + NADH + oxygen → H2O + heme a + NAD  (cytoplasm)
   Genes: COX15 or (ARH1 and YAH1)

11. Cytochrome c apocytochrome-c-lyase (r_4152)
   Cytochrome c ⇌ ferroheme b + Apocytochrome c  (cytoplasm)
   Genes: CYC3 or CYT2
   Note: added after new annotation (PR #142) | MetaNetX ID curated (PR #220)

12. Fe(II):oxygen oxidoreductase; Fe2+:oxygen oxidoreductase (r_4217)
   4 H+ + 4 iron(2+) + oxygen ⇌ 2 H2O + 4 iron(3+)  (cytoplasm)
   Genes: YFH1
   Note: added after new annotation (PR #142)

13. Fe(II):NADP+ oxidoreductase (r_4275)
   NADPH + 2 iron(3+) ⇌ H+ + 2 iron(2+) + NADP(+)  (cytoplasm)
   Genes: FRE8 or FRE2 or FRE1 or FRE4 or FRE7 or FRE3 or FRE5
   Note: added after new annotation (PR #142)

Genes: HEM1, HEM13, HEM15, COX15, ARH1, YAH1, COX10, HEM3, HEM2, HEM14, HEM12, HEM4, CYC3, CYT2, YFH1, FRE8, FRE2, FRE1, FRE4, FRE7, FRE3, FRE5